A KEGG organism pathway
Organism: Ketogulonicigenium vulgare WSH-001 (Prokaryotes > Bacteria > Alphaproteobacteria > Ketogulonicigenium)
The steps and any description are KEGG's general ones. This genome's genes are matched to them by orthology.

## Reactions
* Acrylamide => Acrylic acid. Acrylic acid + Ammonia <=> Acrylamide + H2O (R05551, EC 3.5.1.4). Catalysed by amidase: KVU_0218.
* 3-Vinylcatechol => 2-Hydroxy-6-oxoocta-2,4,7-trienoate. 3-Vinylcatechol + Oxygen <=> 2-Hydroxy-6-oxoocta-2,4,7-trienoate (R05404, EC 1.13.11.2). Catalysed by catechol 2,3-dioxygenase: KVU_0411, KVU_1889.
* 2-Phenylacetamide => Phenylacetic acid. 2-Phenylacetamide + H2O <=> Phenylacetic acid + Ammonia (R02540, EC 3.5.1.4). Catalysed by amidase: KVU_0218.

The pathway described above: Styrene degradation - Ketogulonicigenium vulgare WSH-001
KEGG pathway kvl00643
Class: Metabolism > Xenobiotics biodegradation and metabolism
